Ubiquinone and other terpenoid-quinone biosynthesis in Buchnera aphidicola str. G002 (Myzus persicae)
Subsystem of KBase model GCF_000521565.1, a genome-scale metabolic model of Buchnera aphidicola str. G002 (Myzus persicae). It holds 12 reactions and 1 gene.
The model file names no subsystems; reactions are grouped by the subsystem or pathway that their identifiers have in BiGG, VMH, KEGG or MetaCyc, so a group may be only a fragment of its pathway.

- 2-Oxoglutarate + L-Tyrosine <-> L-Glutamate + p-hydroxyphenylpyruvate in the cytosol. L-Tyrosine:2-oxoglutarate aminotransferase (EC 2.6.1.1, 2.6.1.5, 2.6.1.57), encoded by BUMPG002_RS00505.
- S-Adenosyl-L-methionine + 2-Octaprenyl-6-methoxy-1,4-benzoquinone -> S-Adenosyl-homocysteine + H+ + 2-Octaprenyl-3-methyl-6-methoxy-1,4-benzoquinone in the cytosol. rxn03397_c0 (EC 2.1.1.201), no gene assigned.
- NADPH + O2 + H+ + 2-Octaprenyl-3-methyl-6-methoxy-1,4-benzoquinone -> H2O + NADP + 2-Octaprenyl-3-methyl-5-hydroxy-6-methoxy-1,4-benzoquinone in the cytosol. 2-Octaprenyl-3-methyl-6-methoxy-1,4-benzoquinone ,NADPH2:oxygen oxidoreductase (EC 1.14.13.-), no gene assigned.
- S-Adenosyl-L-methionine + 2-Octaprenyl-3-methyl-5-hydroxy-6-methoxy-1,4-benzoquinone -> S-Adenosyl-homocysteine + H+ + Ubiquinone-8 in the cytosol. 3-demethylubiquinone-9 3-o-methyltransferase (EC 2.1.1.64), no gene assigned.
- Chorismate -> Pyruvate + 4-Hydroxybenzoate in the cytosol. chorismate pyruvate-lyase (4-hydroxybenzoate-forming) (EC 4.1.3.40), no gene assigned.
- 4-Hydroxybenzoate + Farnesylfarnesylgeraniol -> PPi + H+ + 3-Octaprenyl-4-hydroxybenzoate in the cytosol. all-trans-octaprenyl-diphosphate:4-hydroxybenzoate 3-octaprenyltransferase (EC 2.5.1.-, 2.5.1.39), no gene assigned.
- H+ + 3-Octaprenyl-4-hydroxybenzoate -> CO2 + 2-Octaprenylphenol in the cytosol. 3-octaprenyl-4-hydroxybenzoate carboxy-lyase (EC 4.1.1.-), no gene assigned.
- Chorismate -> Isochorismate in the cytosol. Chorismate hydroxymutase (EC 5.4.4.2, 5.4.99.6), no gene assigned.
- S-Adenosyl-L-methionine + 2-Octaprenyl-6-hydroxyphenol -> S-Adenosyl-homocysteine + H+ + 2-Octaprenyl-6-methoxyphenol in the cytosol. S-adenosyl-L-methionine:3-(all-trans-octaprenyl)benzene-1,2-diol 2-O-methyltransferase (EC 2.1.1.222), no gene assigned.
- SHCHC -> H2O + Succinylbenzoate in the cytosol. (1R,6R)-6-hydroxy-2-succinylcyclohexa-2,4-diene-1-carboxylate hydrolyase (2-succinylbenzoate-forming) (EC 4.2.1.113), no gene assigned.
- ATP + CoA + Succinylbenzoate -> PPi + AMP + H+ + Succinylbenzoyl-CoA in the cytosol. O-Succinylbenzoate:CoA ligase (AMP-forming) (EC 6.2.1.26), no gene assigned.
- Succinylbenzoyl-CoA -> CoA + 1-4-Dihydroxy-2-naphthoate in the cytosol. O-Succinylbenzoyl-CoA 1,4-dihydroxy-2-naphthoate-lyase (EC 4.1.3.36), no gene assigned.